Citric acid cycle in Escherichia coli P0304816 7
Subsystem of AGORA2 Escherichia coli P0304816 7, a genome-scale metabolic model of Escherichia coli P0304816 7, version 2.01. It holds 25 reactions and 33 genes.

1. aconitase (half-reaction A, Citrate hydro-lyase), EC 4.2.1.3
   Citrate <=> cis-Aconitate + H2O  (cytosol)
   Genes: ECP03048167_RS00410 or (ECP03048167_RS06800 and ECP03048167_RS06800)

2. aconitase (half-reaction B, Isocitrate hydro-lyase), EC 4.2.1.3
   cis-Aconitate + H2O <=> Isocitrate  (cytosol)
   Genes: ECP03048167_RS00410 or (ECP03048167_RS06800 and ECP03048167_RS06800)

3. isocitrate dehydrogenase NAD irreversible
   Isocitrate + NAD+ => 2-Oxoglutarate + CO2 + NADH  (cytosol)

4. 2-oxoglutarate dehydrogenase, EC 1.2.4.2
   2-Oxoglutarate + H+ + Thiamine diphosphate => 3-Carboxy-1-hydroxypropyl-ThPP + CO2  (cytosol)
   Genes: 1116183.3.723_11.peg or 1116183.3.724_12.peg or 1116183.3.81_13.peg

5. 3-Carboxy-1-hydroxypropyl-ThPP:lipoamide, EC 1.2.4.2
   3-Carboxy-1-hydroxypropyl-ThPP + lipoamide <=> S-Succinyldihydrolipoamide + Thiamine diphosphate  (cytosol)
   Genes: 1116183.3.723_11.peg or 1116183.3.724_12.peg or 1116183.3.81_13.peg

6. Isocitrate Dehydrogenase (NADP), EC 1.1.1.42
   Isocitrate + NADP+ => 2-Oxoglutarate + CO2 + NADPH  (cytosol)
   Genes: 1116183.3.1220_7.peg

7. Isocitrate lyase, EC 4.1.3.1
   Isocitrate => glyoxylate + Succinate  (cytosol)
   Genes: 1116183.3.4398_41.peg

8. succinate dehydrogenase
   FAD + Succinate => FADH2 + Fumarate  (cytosol)

9. fumarate reductase, EC 1.3.99.1
   Fumarate + Menaquinol 8 => Menaquinone 8 + Succinate  (cytosol)
   Genes: 1116183.3.4560_26.peg or 1116183.3.4561_24.peg

10. Malate dehydrogenase (menaquinone 8 as acceptor), EC 1.1.5.4
   L-malate + Menaquinone 8 => Menaquinol 8 + Oxaloacetate  (cytosol)
   Genes: 1116183.3.2359_40.peg

11. Malate Dehydrogenase, EC 1.1.1.299, 1.1.1.37
   L-malate + NAD+ <=> H+ + NADH + Oxaloacetate  (cytosol)
   Genes: 1116183.3.3523_38.peg

12. Oxaloacetate synthase, reversible, EC 2.3.3.1, 2.3.3.3, 4.1.3.7
   Citrate + CoA + H+ <=> Acetyl-CoA + H2O + Oxaloacetate  (cytosol)
   Genes: 1116183.3.718.peg

13. phosphoenolpyruvate carboxykinase, EC 4.1.1.49
   ATP + Oxaloacetate => ADP + CO2 + Phosphoenolpyruvate  (cytosol)

14. succinate dehydrogenase (irreversible) (menaquinone8)
   Menaquinone 8 + Succinate => Fumarate + Menaquinol 8  (cytosol)
   Genes: 1116183.3.4608_27.peg or 1116183.3.719_29.peg or 1116183.3.720_33.peg

15. fumarate reductase, EC 1.3.99.1
   2-Demethylmenaquinol 8 + Fumarate => 2-Demethylmenaquinone 8 + Succinate  (cytosol)
   Genes: 1116183.3.4560_26.peg or 1116183.3.4561_24.peg

16. succinate dehydrogenase (irreversible), EC 1.3.5.2
   Ubiquinone-8 + Succinate => Fumarate + Ubiquinol-8  (cytosol)
   Genes: 1116183.3.4608_27.peg or 1116183.3.719_29.peg or 1116183.3.720_33.peg

17. fumarate reductase, EC 1.3.99.1
   Fumarate + Ubiquinol-8 => Ubiquinone-8 + Succinate  (cytosol)

18. succinyl-CoA synthetase (ADP-forming), EC 6.2.1.5
   ATP + CoA + Succinate <=> ADP + phosphate + Succinyl-CoA  (cytosol)
   Genes: 1116183.3.725_21.peg or 1116183.3.726_20.peg

19. succinyl-CoA:enzyme N6-(dihydrolipoyl)lysine S-succinyltransferase, irreversible
   dihydrolipoamide + Succinyl-CoA => S-Succinyldihydrolipoamide + CoA  (cytosol)
   Genes: 1116183.3.723_11.peg or 1116183.3.724_12.peg or 1116183.3.81_13.peg

20. Fumarase, EC 4.2.1.2
   Fumarate + H2O <=> L-malate  (cytosol)
   Genes: 1116183.3.1712_36.peg or 1116183.3.1713_34.peg or 1116183.3.4527_35.peg or 1116183.3.4546_36.peg

21. (S)-Malate:FAD oxidoreductase, irreversible
   FAD + L-malate => FADH2 + Oxaloacetate  (cytosol)
   Genes: ECP03048167_RS11985

22. Malate dehydrogenase (ubiquinone 8 as acceptor), EC 1.1.5.4
   L-malate + Ubiquinone-8 => Oxaloacetate + Ubiquinol-8  (cytosol)
   Genes: 1116183.3.2359_40.peg

23. malic enzyme (NAD), EC 1.1.1.38
   L-malate + NAD+ => CO2 + NADH + Pyruvate  (cytosol)
   Genes: ECP03048167_RS07925

24. Citrate Lyase, EC 4.1.3.6
   Citrate => Acetate + Oxaloacetate  (cytosol)
   Genes: ECP03048167_RS03000 or ECP03048167_RS02995 or ECP03048167_RS03005

25. succinate dehyrdogenase, EC 1.3.99.1
   FADH2 + Ubiquinone-8 <=> FAD + Ubiquinol-8  (cytosol)
   Genes: ((ECP03048167_RS23155 or ECP03048167_RS03570) and (ECP03048167_RS03565 or ECP03048167_RS23415 or ECP03048167_RS23160)) or ECP03048167_RS03555 or ECP03048167_RS03560

Genes: 1116183.3.723_11.peg, 1116183.3.724_12.peg, 1116183.3.81_13.peg, ECP03048167_RS00410, ECP03048167_RS06800, ECP03048167_RS03000, ECP03048167_RS02995, ECP03048167_RS03005, 1116183.3.4560_26.peg, 1116183.3.4561_24.peg, 1116183.3.1712_36.peg, 1116183.3.1713_34.peg, 1116183.3.4527_35.peg, 1116183.3.4546_36.peg, 1116183.3.1220_7.peg, 1116183.3.4398_41.peg, ECP03048167_RS11985, 1116183.3.3523_38.peg, 1116183.3.2359_40.peg, ECP03048167_RS07925, 1116183.3.718.peg, ECP03048167_RS23155, ECP03048167_RS03570, ECP03048167_RS03565, ECP03048167_RS23415, ECP03048167_RS23160, ECP03048167_RS03555, ECP03048167_RS03560, 1116183.3.4608_27.peg, 1116183.3.719_29.peg, 1116183.3.720_33.peg, 1116183.3.725_21.peg, 1116183.3.726_20.peg